A KEGG organism pathway
Organism: Mycoplasmoides gallisepticum VA94_7994-1-7P (Prokaryotes > Bacteria > Mycoplasmatota > Mycoplasmoides)
Genes are placed on KEGG's reference pathway by orthology. The organism may not use every step.

## Reactions
GM4 => Galactosylceramide. Galactosylceramide + N-Acetylneuraminate <=> GM4 + H2O (R04018, EC 3.2.1.18). Catalysed by sialidase-1: HFMG94VAA_4386.
GM3 => Lactosylceramide. Lactosylceramide + N-Acetylneuraminate <=> GM3 + H2O (R03491, EC 3.2.1.18). Catalysed by sialidase-1: HFMG94VAA_4386.

The pathway described above: Sphingolipid metabolism - Mycoplasmoides gallisepticum VA94_7994-1-7P
KEGG pathway mgv00600
Class: Metabolism > Lipid metabolism
